One subsystem of EMBL GEMs Parapedobacter koreensis Jip14, a genome-scale metabolic model of Parapedobacter koreensis Jip14: 7 reactions and 7 genes.
The model file names no subsystems; reactions are grouped by the subsystem or pathway that their identifiers have in BiGG, VMH, KEGG or MetaCyc, so a group may be only a fragment of its pathway.

1. Acetyl CoA C acyltransferase  decanoyl CoA, EC 2.3.1.16
   Acetyl-CoA + Decanoyl CoA ⇌ 3-Oxododecanoyl-CoA + CoA  (cytosol)
   Genes: WP_090607145.1

2. Acetyl CoA C acyltransferase  dodecanoyl CoA
   Acetyl-CoA + Dodecanoyl CoA n C120CoA ⇌ 3-Oxotetradecanoyl-CoA + CoA  (cytosol)
   Genes: WP_090607145.1

3. Acyl CoA dehydrogenase  2 methylbutnoyl CoA, EC 1.3.99.2
   O2 + 2 2-Methylbutanoyl-CoA → 2 H2O + 2 Trans-2-Methylbut-2-enoyl-CoA  (cytosol)
   Genes: WP_090607143.1 or WP_090608907.1

4. Acyl CoA dehydrogenase  decanoyl CoA, EC 1.1.1, 1.3.99.3
   NAD+ + Decanoyl CoA ⇌ Trans-Dec-2-enoyl-CoA + H+ + NADH  (cytosol)
   Genes: WP_090602642.1

5. Acyl CoA dehydrogenase  dodecanoyl CoA
   NAD+ + Dodecanoyl CoA n C120CoA ⇌ H+ + NADH + Trans Dodec 2 enoyl CoA  (cytosol)
   Genes: WP_090602642.1

6. 3 hydroxyacyl CoA dehydrogenase
   NAD+ + 3-Hydroxy-2-methylpropanoate → H+ + NADH + S Methylmalonate semialdehyde  (cytosol)
   Genes: WP_090607146.1

7. B-ketoacyl synthetase (n-C14:0), EC 2.3.1.41
   Acetyl-CoA + 17 H+ + 6 Malonyl-CoA + 12 NADPH → 6 CO2 + 7 CoA + 5 H2O + 12 NADP+ + Tetradecanoate (n-C14:0)  (cytosol)
   Genes: WP_090604515.1 and WP_090606333.1

Subsystem: Lipids